# Biosynthesis of secondary metabolites - Bradyrhizobium icense (part 3 of 3)
KEGG pathway bic01110
Organism: Bradyrhizobium icense (Prokaryotes > Bacteria > Alphaproteobacteria > Bradyrhizobium)
Genes are placed on KEGG's reference pathway by orthology. The organism may not use every step.

Further reactions
* N-Methylputrescine <=> 1-Methylpyrrolinium. N-Methylputrescine + Oxygen + H+ <=> 1-Methylpyrrolinium + Hydrogen peroxide + Ammonia (R04027, EC 1.4.3.21). Catalysed by primary-amine oxidase: tynA.
* sn-Glycerol 3-phosphate <=> Glycerone phosphate. sn-Glycerol 3-phosphate + NAD+ <=> Glycerone phosphate + NADH + H+ (R00842, EC 1.1.1.94). Catalysed by glycerol-3-phosphate dehydrogenase (NAD(P)+): LMTR13_38305.
* sn-Glycerol 3-phosphate <=> Glycerone phosphate. sn-Glycerol 3-phosphate + NADP+ <=> Glycerone phosphate + NADPH + H+ (R00844, EC 1.1.1.94). Catalysed by glycerol-3-phosphate dehydrogenase (NAD(P)+): LMTR13_38305.
* sn-Glycerol 3-phosphate <=> Glycerone phosphate. sn-Glycerol 3-phosphate + FAD <=> Glycerone phosphate + FADH2 (R00848, EC 1.1.5.3). Catalysed by glycerol-3-phosphate dehydrogenase: LMTR13_04395, LMTR13_31855.
* sn-Glycerol 3-phosphate <=> 1-Acyl-sn-glycerol 3-phosphate. Acyl phosphate + sn-Glycerol 3-phosphate <=> 1-Acyl-sn-glycerol 3-phosphate + Orthophosphate (R12241, EC 2.3.1.275). Catalysed by acyl phosphate:glycerol-3-phosphate acyltransferase: LMTR13_17940.
* D-Ribulose 5-phosphate <=> D-Xylulose 5-phosphate (R01529, EC 5.1.3.1). Catalysed by ribulose-phosphate 3-epimerase: LMTR13_15635.
* 2-Polyprenyl-6-methoxyphenol <=> 2-Polyprenyl-6-methoxy-1,4-benzoquinone. 2-Polyprenyl-6-methoxyphenol + Oxygen <=> 2-Polyprenyl-6-methoxy-1,4-benzoquinone + H2O (R08773, EC 1.14.13.-). Catalysed by 2-octaprenyl-6-methoxyphenol hydroxylase: LMTR13_19935, LMTR13_38425.
* 2-Polyprenyl-6-methoxy-1,4-benzoquinone <=> 2-Polyprenyl-3-methyl-6-methoxy-1,4-benzoquinone. 2-Polyprenyl-6-methoxy-1,4-benzoquinone + S-Adenosyl-L-methionine <=> 2-Polyprenyl-3-methyl-6-methoxy-1,4-benzoquinone + S-Adenosyl-L-homocysteine (R08774). Catalysed by demethylmenaquinone methyltransferase / 2-methoxy-6-polyprenyl-1,4-benzoquinol methylase: LMTR13_00670.
* D-Fructose 6-phosphate <=> D-Fructose 1,6-bisphosphate. ATP + D-Fructose 6-phosphate <=> ADP + D-Fructose 1,6-bisphosphate (R00756, EC 2.7.1.11). Catalysed by 6-phosphofructokinase 2: LMTR13_01950; ATP-dependent phosphofructokinase / diphosphate-dependent phosphofructokinase: LMTR13_13005.
* D-Fructose 1,6-bisphosphate <=> Glycerone phosphate + D-Glyceraldehyde 3-phosphate (R01068, EC 4.1.2.13). Catalysed by fructose 1,6-bisphosphate aldolase/phosphatase: LMTR13_13010; fructose-bisphosphate aldolase, class I: LMTR13_03830; fructose-bisphosphate aldolase, class II: LMTR13_03835, LMTR13_06340.
* D-Glyceraldehyde 3-phosphate <=> Glycerone phosphate (R01015, EC 5.3.1.1). Catalysed by triosephosphate isomerase (TIM): LMTR13_19200.
* D-Glyceraldehyde 3-phosphate <=> 3-Phospho-D-glyceroyl phosphate. D-Glyceraldehyde 3-phosphate + Orthophosphate + NAD+ <=> 3-Phospho-D-glyceroyl phosphate + NADH + H+ (R01061, EC 1.2.1.12). Catalysed by glyceraldehyde 3-phosphate dehydrogenase (phosphorylating): LMTR13_03845.
* D-Glyceraldehyde 3-phosphate + D-Fructose 6-phosphate <=> D-Erythrose 4-phosphate + D-Xylulose 5-phosphate. D-Fructose 6-phosphate + D-Glyceraldehyde 3-phosphate <=> D-Erythrose 4-phosphate + D-Xylulose 5-phosphate (R01067, EC 2.2.1.1). Catalysed by transketolase: LMTR13_03850, LMTR13_06335, LMTR13_32315, LMTR13_32320.
* D-Glyceraldehyde 3-phosphate + Sedoheptulose 7-phosphate <=> D-Xylulose 5-phosphate + D-Ribose 5-phosphate. Sedoheptulose 7-phosphate + D-Glyceraldehyde 3-phosphate <=> D-Ribose 5-phosphate + D-Xylulose 5-phosphate (R01641, EC 2.2.1.1). Catalysed by transketolase: LMTR13_03850, LMTR13_06335, LMTR13_32315, LMTR13_32320.
* D-Ribose 5-phosphate <=> 5-Phospho-alpha-D-ribose 1-diphosphate. ATP + D-Ribose 5-phosphate <=> AMP + 5-Phospho-alpha-D-ribose 1-diphosphate (R01049, EC 2.7.6.1). Catalysed by ribose-phosphate pyrophosphokinase: LMTR13_33045.
* D-Ribose 5-phosphate <=> D-Ribulose 5-phosphate (R01056, EC 5.3.1.6). Catalysed by ribose 5-phosphate isomerase A: LMTR13_14650.
* D-Glyceraldehyde 3-phosphate + Sedoheptulose 7-phosphate <=> D-Erythrose 4-phosphate + D-Fructose 6-phosphate. Sedoheptulose 7-phosphate + D-Glyceraldehyde 3-phosphate <=> D-Erythrose 4-phosphate + D-Fructose 6-phosphate (R08575, EC 2.2.1.2). Catalysed by transaldolase / glucose-6-phosphate isomerase: LMTR13_06655.
* D-Fructose 6-phosphate <=> D-Fructose 1,6-bisphosphate. D-Fructose 1,6-bisphosphate + H2O <=> D-Fructose 6-phosphate + Orthophosphate (R00762, EC 3.1.3.11). Catalysed by fructose 1,6-bisphosphate aldolase/phosphatase: LMTR13_13010; fructose-1,6-bisphosphatase I: LMTR13_06325; fructose-1,6-bisphosphatase II / sedoheptulose-1,7-bisphosphatase: LMTR13_21270.
* D-Fructose 6-phosphate <=> D-Fructose 1,6-bisphosphate. Diphosphate + D-Fructose 6-phosphate <=> Orthophosphate + D-Fructose 1,6-bisphosphate (R00764, EC 2.7.1.90). Catalysed by ATP-dependent phosphofructokinase / diphosphate-dependent phosphofructokinase: LMTR13_13005.
* D-Mannose 1-phosphate <=> NDP-D-mannose (R11429). Catalysed by NDP-mannose synthase: LMTR13_08880, LMTR13_08900.
* L-2-Aminoadipate <=> 2-Oxoadipate. L-2-Aminoadipate + 2-Oxoglutarate <=> 2-Oxoadipate + L-Glutamate (R01939, EC 2.6.1.39). Catalysed by 2-aminoadipate transaminase: LMTR13_30525.
* 2-Oxoadipate <=> Glutaryl-CoA. 2-Oxoadipate + CoA + NAD+ <=> Glutaryl-CoA + CO2 + NADH + H+ (R01933, EC 1.2.1.-). Catalysed by dihydrolipoyl dehydrogenase: LMTR13_08165, LMTR13_13855, LMTR13_19300, LMTR13_37635; 2-oxoglutarate dehydrogenase E2 component (dihydrolipoamide succinyltransferase): LMTR13_37645.
* Glutaryl-CoA <=> Crotonoyl-CoA. Glutaryl-CoA + Electron-transferring flavoprotein <=> Crotonoyl-CoA + Reduced electron-transferring flavoprotein + CO2 (R02488, EC 1.3.8.6). Catalysed by glutaryl-CoA dehydrogenase: LMTR13_30505.
* Indole <=> L-Tryptophan. L-Serine + Indole <=> L-Tryptophan + H2O (R00674, EC 4.2.1.20). Catalysed by tryptophan synthase alpha chain: LMTR13_00570; tryptophan synthase beta chain: LMTR13_00565.
* L-Arginine <=> Urea + L-Ornithine. L-Arginine + H2O <=> L-Ornithine + Urea (R00551, EC 3.5.3.1). Catalysed by arginase: LMTR13_02395, LMTR13_23090.
* Urea-1-carboxylate <=> CO2. Urea-1-carboxylate + H2O <=> 2 CO2 + 2 Ammonia (R00005, EC 3.5.1.54). Catalysed by allophanate hydrolase: LMTR13_27670, LMTR13_36490.
* Propanoyl-CoA <=> (S)-Methylmalonyl-CoA. ATP + Propanoyl-CoA + HCO3- <=> ADP + Orthophosphate + (S)-Methylmalonyl-CoA (R01859, EC 6.4.1.3). Catalysed by propionyl-CoA carboxylase alpha subunit: LMTR13_17360; propionyl-CoA carboxylase beta subunit: LMTR13_16985; acetyl-CoA/propionyl-CoA/long-chain acyl-CoA carboxylase, biotin carboxylase, biotin carboxyl carrier protein: LMTR13_24375.
* Prephenate <=> 3-(4-Hydroxyphenyl)pyruvate. Prephenate + NAD+ <=> 3-(4-Hydroxyphenyl)pyruvate + CO2 + NADH + H+ (R01728, EC 1.3.1.12). Catalysed by cyclohexadieny/prephenate dehydrogenase: LMTR13_34565.
* Isocitrate <=> Oxalosuccinate. Isocitrate + NADP+ <=> Oxalosuccinate + NADPH + H+ (R01899, EC 1.1.1.42). Catalysed by isocitrate dehydrogenase: LMTR13_15325.
* Oxalosuccinate <=> 2-Oxoglutarate. Oxalosuccinate <=> 2-Oxoglutarate + CO2 (R00268, EC 1.1.1.42). Catalysed by isocitrate dehydrogenase: LMTR13_15325.
* (S)-Malate <=> Fumarate. (S)-Malate <=> Fumarate + H2O (R01082, EC 4.2.1.2). Catalysed by fumarate hydratase, class I: LMTR13_27605; fumarate hydratase, class II: LMTR13_31240.
* D-Glucose 1-phosphate <=> alpha-D-Glucose 6-phosphate (R00959, EC 5.4.2.2). Catalysed by phosphoglucomutase: LMTR13_05420; phosphomannomutase / phosphoglucomutase: LMTR13_02475.
* alpha-D-Glucose 6-phosphate <=> beta-D-Glucose 6-phosphate (R02739, EC 5.3.1.9). Catalysed by transaldolase / glucose-6-phosphate isomerase: LMTR13_06655.
* beta-D-Glucose 6-phosphate <=> D-Glucono-1,5-lactone 6-phosphate. beta-D-Glucose 6-phosphate + NADP+ <=> D-Glucono-1,5-lactone 6-phosphate + NADPH + H+ (R02736, EC 1.1.1.363, 1.1.1.49). Catalysed by glucose-6-phosphate 1-dehydrogenase: LMTR13_06645.
* D-Glucono-1,5-lactone 6-phosphate <=> 6-Phospho-D-gluconate. D-Glucono-1,5-lactone 6-phosphate + H2O <=> 6-Phospho-D-gluconate (R02035, EC 3.1.1.31). Catalysed by 6-phosphogluconolactonase: LMTR13_06640.
* 6-Phospho-D-gluconate <=> D-Ribulose 5-phosphate. 6-Phospho-D-gluconate + NADP+ <=> D-Ribulose 5-phosphate + CO2 + NADPH + H+ (R01528, EC 1.1.1.44). Catalysed by 6-phosphogluconate dehydrogenase: LMTR13_06650.
* 6-Phospho-D-gluconate <=> D-Ribulose 5-phosphate. 6-Phospho-D-gluconate + NAD+ <=> D-Ribulose 5-phosphate + CO2 + NADH + H+ (R10221, EC 1.1.1.343). Catalysed by 6-phosphogluconate dehydrogenase: LMTR13_06650.
* beta-D-Glucose 6-phosphate <=> D-Glucono-1,5-lactone 6-phosphate. beta-D-Glucose 6-phosphate + NAD+ <=> D-Glucono-1,5-lactone 6-phosphate + NADH + H+ (R10907, EC 1.1.1.363). Catalysed by glucose-6-phosphate 1-dehydrogenase: LMTR13_06645.
* alpha-D-Glucose 6-phosphate <=> beta-D-Fructose 6-phosphate (R02740, EC 5.3.1.9). Catalysed by transaldolase / glucose-6-phosphate isomerase: LMTR13_06655.
* alpha-D-Glucose 6-phosphate <=> D-Fructose 6-phosphate (R13199, EC 5.3.1.9). Catalysed by transaldolase / glucose-6-phosphate isomerase: LMTR13_06655.
* D-Glucose 1-phosphate <=> D-Glucose 6-phosphate (R08639, EC 5.4.2.2). Catalysed by phosphoglucomutase: LMTR13_05420; phosphomannomutase / phosphoglucomutase: LMTR13_02475.
* D-Glucono-1,5-lactone <=> D-Gluconic acid. D-Glucono-1,5-lactone + H2O <=> D-Gluconic acid (R01519, EC 3.1.1.17). Catalysed by gluconolactonase: LMTR13_06220, LMTR13_06850, LMTR13_28510, LMTR13_29050, LMTR13_31930.
* D-Gluconic acid <=> 6-Phospho-D-gluconate. ATP + D-Gluconic acid <=> ADP + 6-Phospho-D-gluconate (R01737, EC 2.7.1.12). Catalysed by gluconokinase: LMTR13_06635.
* D-Glucose <=> D-Glucono-1,5-lactone. D-Glucose + Ubiquinone <=> D-Glucono-1,5-lactone + Ubiquinol (R06620, EC 1.1.5.2). Catalysed by quinoprotein glucose dehydrogenase: LMTR13_15235.
* D-Glucose 6-phosphate <=> D-Fructose 6-phosphate (R00771, EC 5.3.1.9). Catalysed by transaldolase / glucose-6-phosphate isomerase: LMTR13_06655.
* 1D-myo-Inositol 3-phosphate <=> myo-Inositol. 1D-myo-Inositol 3-phosphate + H2O <=> myo-Inositol + Orthophosphate (R01187, EC 3.1.3.25). Catalysed by myo-inositol-1(or 4)-monophosphatase: LMTR13_03815, LMTR13_33340.
* Starch <=> D-Glucose 1-phosphate. Starch + Orthophosphate <=> Amylose + D-Glucose 1-phosphate (R02111, EC 2.4.1.1). Catalysed by glycogen phosphorylase: LMTR13_02410; 4-alpha-glucanotransferase: LMTR13_06620.
* Starch <=> Maltose + Dextrin. Starch <=> Dextrin + Maltose (R02112, EC 3.2.1.1). Catalysed by maltose alpha-D-glucosyltransferase / alpha-amylase: LMTR13_06615.
* Maltodextrin <=> Maltose. Maltodextrin + H2O <=> Maltose (R11262, EC 3.2.1.1). Catalysed by maltose alpha-D-glucosyltransferase / alpha-amylase: LMTR13_06615.
* L-Homoserine <=> O-Succinyl-L-homoserine. Succinyl-CoA + L-Homoserine <=> CoA + O-Succinyl-L-homoserine (R01777, EC 2.3.1.46). Catalysed by homoserine O-acetyltransferase/O-succinyltransferase: LMTR13_29740, LMTR13_34550.
* Succinate <=> Succinyl-CoA. ATP + Succinate + CoA <=> ADP + Orthophosphate + Succinyl-CoA (R00405, EC 6.2.1.5). Catalysed by succinyl-CoA synthetase alpha subunit: LMTR13_37655; succinyl-CoA synthetase beta subunit: LMTR13_37665.
* Succinate <=> Fumarate. Quinone + Succinate <=> Hydroquinone + Fumarate (R02164, EC 1.3.5.1). Catalysed by succinate dehydrogenase flavoprotein subunit: LMTR13_38000; succinate dehydrogenase iron-sulfur subunit: LMTR13_38005; succinate dehydrogenase cytochrome b subunit: LMTR13_37990; succinate dehydrogenase membrane anchor subunit: LMTR13_37995.
* L-Threonine <=> Glycine. L-Threonine <=> Glycine + Acetaldehyde (R00751, EC 4.1.2.48). Catalysed by threonine aldolase: LMTR13_15540.
* L-Threonine <=> 2-Oxobutanoate. L-Threonine <=> 2-Oxobutanoate + Ammonia (R00996, EC 4.3.1.19). Catalysed by threonine dehydratase: LMTR13_04500, LMTR13_25340, LMTR13_26075, LMTR13_28155, LMTR13_31160, LMTR13_34960.
* beta-Citronellol <=> (R)-(+)-Citronellal. beta-Citronellol + NAD+ <=> (R)-(+)-Citronellal + NADH + H+ (R10125, EC 1.1.1.-). Catalysed by citronellol/citronellal dehydrogenase: LMTR13_38365.
* Fe-coproporphyrin III <=> Coproporphyrin III. Fe-coproporphyrin III + 2 H+ <=> Coproporphyrin III + Fe2+ (R11329, EC 4.99.1.9). Catalysed by protoporphyrin/coproporphyrin ferrochelatase: LMTR13_33975.
* Aminofructose 6-phosphate <=> Iminoerythrose 4-phosphate. Aminofructose 6-phosphate + D-Ribose 5-phosphate <=> Iminoerythrose 4-phosphate + Sedoheptulose 7-phosphate (R06590, EC 2.2.1.1). Catalysed by transketolase: LMTR13_03850, LMTR13_06335, LMTR13_32315, LMTR13_32320.
* Cadaverine <=> 5-Aminopentanal. Cadaverine + H2O + Oxygen <=> 5-Aminopentanal + Ammonia + Hydrogen peroxide (R06740, EC 1.4.3.21). Catalysed by primary-amine oxidase: tynA.
* AMP <=> ADP. ATP + AMP <=> 2 ADP (R00127, EC 2.7.4.3). Catalysed by adenylate kinase: LMTR13_16850.
* IMP <=> 1-(5'-Phosphoribosyl)-5-formamido-4-imidazolecarboxamide. IMP + H2O <=> 1-(5'-Phosphoribosyl)-5-formamido-4-imidazolecarboxamide (R01127, EC 3.5.4.10). Catalysed by phosphoribosylaminoimidazolecarboxamide formyltransferase / IMP cyclohydrolase: LMTR13_38350.
* IMP <=> Xanthosine 5'-phosphate. IMP + NAD+ + H2O <=> Xanthosine 5'-phosphate + NADH + H+ (R01130, EC 1.1.1.205). Catalysed by IMP dehydrogenase: LMTR13_23225.
* Xanthosine 5'-phosphate <=> Xanthine. Xanthosine 5'-phosphate + Diphosphate <=> Xanthine + 5-Phospho-alpha-D-ribose 1-diphosphate (R02142, EC 2.4.2.22). Catalysed by xanthine phosphoribosyltransferase: LMTR13_15995.
* Xanthosine 5'-phosphate <=> Xanthosine. Xanthosine 5'-phosphate + H2O <=> Xanthosine + Orthophosphate (R02719, EC 3.1.3.5). Catalysed by 5'-nucleotidase: LMTR13_30340; 5'/3'-nucleotidase: LMTR13_19445.
* Sulfate <=> Adenylyl sulfate. ATP + Sulfate <=> Diphosphate + Adenylyl sulfate (R00529, EC 2.7.7.4). Catalysed by bifunctional enzyme CysN/CysC: LMTR13_03575, LMTR13_23820; sulfate adenylyltransferase subunit 2: LMTR13_03580, LMTR13_23825.
* L-Asparagine <=> L-Aspartate. ATP + L-Aspartate + L-Glutamine + H2O <=> AMP + Diphosphate + L-Asparagine + L-Glutamate (R00578, EC 6.3.5.4). Catalysed by asparagine synthase (glutamine-hydrolysing): LMTR13_08395, LMTR13_10780.
* N-Acetylornithine <=> L-Ornithine. N-Acetylornithine + H2O <=> Acetate + L-Ornithine (R00669, EC 3.5.1.16). Catalysed by acetylornithine deacetylase: LMTR13_13995, LMTR13_22160.
* Ethanol <=> Acetaldehyde. Ethanol + NAD+ <=> Acetaldehyde + NADH + H+ (R00754, EC 1.1.1.1). Catalysed by S-(hydroxymethyl)glutathione dehydrogenase / alcohol dehydrogenase: LMTR13_13675, LMTR13_35690; alcohol dehydrogenase, propanol-preferring: LMTR13_15780, LMTR13_20155, LMTR13_22550, LMTR13_29235.
* 5-Phosphoribosylamine <=> 5-Phospho-alpha-D-ribose 1-diphosphate. 5-Phosphoribosylamine + Diphosphate + L-Glutamate <=> L-Glutamine + 5-Phospho-alpha-D-ribose 1-diphosphate + H2O (R01072, EC 2.4.2.14). Catalysed by amidophosphoribosyltransferase: LMTR13_22825.
* L-Leucine <=> 4-Methyl-2-oxopentanoate. L-Leucine + 2-Oxoglutarate <=> 4-Methyl-2-oxopentanoate + L-Glutamate (R01090, EC 2.6.1.42). Catalysed by branched-chain amino acid aminotransferase: LMTR13_33090, LMTR13_33095.
* Butanoyl-CoA <=> Crotonoyl-CoA. Butanoyl-CoA + NAD+ <=> Crotonoyl-CoA + NADH + H+ (R01171, EC 1.3.1.44). Catalysed by enoyl-[acyl-carrier protein] reductase / trans-2-enoyl-CoA reductase (NAD+): LMTR13_00735.
* Butanoyl-CoA <=> Crotonoyl-CoA. Butanoyl-CoA + FAD <=> FADH2 + Crotonoyl-CoA (R01175, EC 1.3.8.7). Catalysed by acyl-CoA dehydrogenase: LMTR13_01885, LMTR13_05310, LMTR13_05485, LMTR13_05615, LMTR13_16585, LMTR13_23415, LMTR13_28540, LMTR13_28585, LMTR13_29375, LMTR13_33280, LMTR13_36860, LMTR13_36870.
* Phenyllactate <=> Phenylpyruvate. Phenyllactate + NAD+ <=> Phenylpyruvate + NADH + H+ (R01370, EC 1.1.1.237). Catalysed by hydroxycarboxylate dehydrogenase B: LMTR13_28430.
* Phenyllactate <=> Phenylpyruvate. Phenyllactate + NADP+ <=> Phenylpyruvate + NADPH + H+ (R01371, EC 1.1.1.237). Catalysed by hydroxycarboxylate dehydrogenase B: LMTR13_28430.
* alpha-D-Glucose <=> beta-D-Glucose (R01602, EC 5.1.3.3). Catalysed by aldose 1-epimerase: LMTR13_13410.
* beta-D-Glucose <=> beta-D-Glucose 6-phosphate. Polyphosphate + beta-D-Glucose <=> Polyphosphate + beta-D-Glucose 6-phosphate (R02187, EC 2.7.1.63). Catalysed by polyphosphate glucokinase: LMTR13_21870.
* Apo-[acyl-carrier protein] <=> Acyl-carrier protein. CoA + Apo-[acyl-carrier protein] <=> Adenosine 3',5'-bisphosphate + Acyl-carrier protein (R01625, EC 2.7.8.7). Catalysed by holo-[acyl-carrier protein] synthase: LMTR13_18100.
* (S)-3-Hydroxybutanoyl-CoA <=> Acetoacetyl-CoA. (S)-3-Hydroxybutanoyl-CoA + NAD+ <=> Acetoacetyl-CoA + NADH + H+ (R01975, EC 1.1.1.35). Catalysed by 3-hydroxyacyl-CoA dehydrogenase / enoyl-CoA hydratase / 3-hydroxybutyryl-CoA epimerase: LMTR13_31910, LMTR13_36075.
* alpha-D-Glucose <=> alpha-D-Glucose 6-phosphate. Polyphosphate + alpha-D-Glucose <=> Polyphosphate + alpha-D-Glucose 6-phosphate (R02189, EC 2.7.1.63). Catalysed by polyphosphate glucokinase: LMTR13_21870.
* N-Acetylornithine <=> N-Acetyl-L-glutamate 5-semialdehyde. N-Acetylornithine + 2-Oxoglutarate <=> N-Acetyl-L-glutamate 5-semialdehyde + L-Glutamate (R02283, EC 2.6.1.11). Catalysed by acetylornithine/N-succinyldiaminopimelate aminotransferase: LMTR13_19955, LMTR13_36230.
* Prunasin <=> Mandelonitrile. Prunasin + H2O <=> Mandelonitrile + D-Glucose (R02558, EC 3.2.1.21). Catalysed by beta-glucosidase: LMTR13_03070, LMTR13_15530.
* Long-chain alcohol <=> Wax ester. Long-chain acyl-CoA + Long-chain alcohol <=> CoA + Wax ester (R13459, EC 2.3.1.75). Catalysed by wax synthase / diacylglycerol O-acyltransferase: LMTR13_28850.
* Prunasin <=> Amygdalin. Prunasin + D-Glucose <=> Amygdalin + H2O (R02985, EC 3.2.1.21). Catalysed by beta-glucosidase: LMTR13_03070, LMTR13_15530.
* (S)-3-Hydroxybutanoyl-CoA <=> Crotonoyl-CoA. (S)-3-Hydroxybutanoyl-CoA <=> Crotonoyl-CoA + H2O (R03026, EC 4.2.1.150, 4.2.1.17). Catalysed by enoyl-CoA hydratase: LMTR13_11180; short-chain-enoyl-CoA hydratase: LMTR13_20370, LMTR13_34385; 3-hydroxyacyl-CoA dehydrogenase / enoyl-CoA hydratase / 3-hydroxybutyryl-CoA epimerase: LMTR13_31910, LMTR13_36075.
* (S)-2-Methylbutanoyl-CoA <=> 2-Methylbut-2-enoyl-CoA. (S)-2-Methylbutanoyl-CoA + Acceptor <=> 2-Methylbut-2-enoyl-CoA + Reduced acceptor (R03172, EC 1.3.8.7). Catalysed by acyl-CoA dehydrogenase: LMTR13_01885, LMTR13_05310, LMTR13_05485, LMTR13_05615, LMTR13_16585, LMTR13_23415, LMTR13_28540, LMTR13_28585, LMTR13_29375, LMTR13_33280, LMTR13_36860, LMTR13_36870.
* Links (S)-2-Methylbutanoyl-CoA and CoA. (S)-2-Methylbutanoyl-CoA + Enzyme N6-(dihydrolipoyl)lysine <=> CoA + [Dihydrolipoyllysine-residue (2-methylpropanoyl)transferase] S-(2-methylbutanoyl)dihydrolipoyllysine (R03174, EC 2.3.1.168). Catalysed by 2-oxoisovalerate dehydrogenase E2 component (dihydrolipoyl transacylase): LMTR13_17830.
* (R)-3-(4-Hydroxyphenyl)lactate <=> 3-(4-Hydroxyphenyl)pyruvate. (R)-3-(4-Hydroxyphenyl)lactate + NAD+ <=> 3-(4-Hydroxyphenyl)pyruvate + NADH + H+ (R03337, EC 1.1.1.237). Catalysed by hydroxycarboxylate dehydrogenase B: LMTR13_28430.
* (R)-3-(4-Hydroxyphenyl)lactate <=> 3-(4-Hydroxyphenyl)pyruvate. (R)-3-(4-Hydroxyphenyl)lactate + NADP+ <=> 3-(4-Hydroxyphenyl)pyruvate + NADPH + H+ (R03339, EC 1.1.1.237). Catalysed by hydroxycarboxylate dehydrogenase B: LMTR13_28430.
* (S,S)-Butane-2,3-diol <=> (S)-Acetoin. (S,S)-Butane-2,3-diol + NAD+ <=> (S)-Acetoin + NADH + H+ (R03707, EC 1.1.1.76). Catalysed by meso-butanediol dehydrogenase / (S,S)-butanediol dehydrogenase / diacetyl reductase: LMTR13_13355.
* 5-Phosphoribosylamine <=> 5'-Phosphoribosylglycinamide. ATP + 5-Phosphoribosylamine + Glycine <=> ADP + Orthophosphate + 5'-Phosphoribosylglycinamide (R04144, EC 6.3.4.13). Catalysed by phosphoribosylamine---glycine ligase: LMTR13_33300.
* 5'-Phosphoribosylglycinamide <=> 5'-Phosphoribosyl-N-formylglycinamide. 10-Formyltetrahydrofolate + 5'-Phosphoribosylglycinamide <=> Tetrahydrofolate + 5'-Phosphoribosyl-N-formylglycinamide (R04325, EC 2.1.2.2). Catalysed by phosphoribosylglycinamide formyltransferase 1: LMTR13_22275.
* 5'-Phosphoribosyl-N-formylglycinamide <=> 2-(Formamido)-N1-(5'-phosphoribosyl)acetamidine. ATP + 5'-Phosphoribosyl-N-formylglycinamide + L-Glutamine + H2O <=> ADP + Orthophosphate + 2-(Formamido)-N1-(5'-phosphoribosyl)acetamidine + L-Glutamate (R04463, EC 6.3.5.3). Catalysed by phosphoribosylformylglycinamidine synthase subunit PurS: LMTR13_15425; phosphoribosylformylglycinamidine synthase subunit PurQ / glutaminase: LMTR13_15435; phosphoribosylformylglycinamidine synthase subunit PurL: LMTR13_15460.
* 2-(Formamido)-N1-(5'-phosphoribosyl)acetamidine <=> Aminoimidazole ribotide. ATP + 2-(Formamido)-N1-(5'-phosphoribosyl)acetamidine <=> ADP + Orthophosphate + Aminoimidazole ribotide (R04208, EC 6.3.3.1). Catalysed by phosphoribosylformylglycinamidine cyclo-ligase: LMTR13_22280.
* Aminoimidazole ribotide <=> 5-Carboxyamino-1-(5-phospho-D-ribosyl)imidazole. ATP + Aminoimidazole ribotide + HCO3- <=> ADP + Orthophosphate + 5-Carboxyamino-1-(5-phospho-D-ribosyl)imidazole (R07404, EC 6.3.4.18). Catalysed by 5-(carboxyamino)imidazole ribonucleotide synthase: LMTR13_04355.
* 5-Carboxyamino-1-(5-phospho-D-ribosyl)imidazole <=> 1-(5-Phospho-D-ribosyl)-5-amino-4-imidazolecarboxylate (R07405, EC 5.4.99.18). Catalysed by 5-(carboxyamino)imidazole ribonucleotide mutase: LMTR13_04360.
* 1-(5-Phospho-D-ribosyl)-5-amino-4-imidazolecarboxylate <=> 1-(5'-Phosphoribosyl)-5-amino-4-(N-succinocarboxamide)-imidazole. ATP + 1-(5-Phospho-D-ribosyl)-5-amino-4-imidazolecarboxylate + L-Aspartate <=> ADP + Orthophosphate + 1-(5'-Phosphoribosyl)-5-amino-4-(N-succinocarboxamide)-imidazole (R04591, EC 6.3.2.6). Catalysed by phosphoribosylaminoimidazole-succinocarboxamide synthase: LMTR13_00940, LMTR13_15420.
* 1-(5'-Phosphoribosyl)-5-amino-4-(N-succinocarboxamide)-imidazole <=> 1-(5'-Phosphoribosyl)-5-amino-4-imidazolecarboxamide. 1-(5'-Phosphoribosyl)-5-amino-4-(N-succinocarboxamide)-imidazole <=> Fumarate + 1-(5'-Phosphoribosyl)-5-amino-4-imidazolecarboxamide (R04559, EC 4.3.2.2). Catalysed by adenylosuccinate lyase: LMTR13_15585.
* 1-(5'-Phosphoribosyl)-5-amino-4-imidazolecarboxamide <=> 1-(5'-Phosphoribosyl)-5-formamido-4-imidazolecarboxamide. 10-Formyltetrahydrofolate + 1-(5'-Phosphoribosyl)-5-amino-4-imidazolecarboxamide <=> Tetrahydrofolate + 1-(5'-Phosphoribosyl)-5-formamido-4-imidazolecarboxamide (R04560, EC 2.1.2.3). Catalysed by phosphoribosylaminoimidazolecarboxamide formyltransferase / IMP cyclohydrolase: LMTR13_38350.
* (2S,3S)-3-Hydroxy-2-methylbutanoyl-CoA <=> 2-Methylacetoacetyl-CoA. (2S,3S)-3-Hydroxy-2-methylbutanoyl-CoA + NAD+ <=> 2-Methylacetoacetyl-CoA + NADH + H+ (R04203, EC 1.1.1.35). Catalysed by 3-hydroxyacyl-CoA dehydrogenase / enoyl-CoA hydratase / 3-hydroxybutyryl-CoA epimerase: LMTR13_31910, LMTR13_36075.
* (2S,3S)-3-Hydroxy-2-methylbutanoyl-CoA <=> 2-Methylbut-2-enoyl-CoA. (2S,3S)-3-Hydroxy-2-methylbutanoyl-CoA <=> 2-Methylbut-2-enoyl-CoA + H2O (R04204, EC 4.2.1.17). Catalysed by enoyl-CoA hydratase: LMTR13_11180; 3-hydroxyacyl-CoA dehydrogenase / enoyl-CoA hydratase / 3-hydroxybutyryl-CoA epimerase: LMTR13_31910, LMTR13_36075.
* 2-Octaprenyl-6-methoxy-1,4-benzoquinone <=> 2-Octaprenyl-3-methyl-6-methoxy-1,4-benzoquinone. 2-Octaprenyl-6-methoxy-1,4-benzoquinone + S-Adenosyl-L-methionine <=> 2-Octaprenyl-3-methyl-6-methoxy-1,4-benzoquinone + S-Adenosyl-L-homocysteine (R04990). Catalysed by demethylmenaquinone methyltransferase / 2-methoxy-6-polyprenyl-1,4-benzoquinol methylase: LMTR13_00670.
* Ethanol <=> Acetaldehyde. Ethanol + 2 Ferricytochrome c <=> 2 Ferrocytochrome c + Acetaldehyde + 2 H+ (R05198, EC 1.1.2.8). Catalysed by alcohol dehydrogenase (cytochrome c): LMTR13_13735.
* 2-Octaprenyl-3-methyl-5-hydroxy-6-methoxy-1,4-benzoquinone <=> Ubiquinone-8. 2-Octaprenyl-3-methyl-5-hydroxy-6-methoxy-1,4-benzoquinone + S-Adenosyl-L-methionine <=> Ubiquinone-8 + S-Adenosyl-L-homocysteine (R05614, EC 2.1.1.64). Catalysed by 2-polyprenyl-6-hydroxyphenyl methylase / 3-demethylubiquinone-9 3-methyltransferase: LMTR13_01585.
* Diplopterol <=> Squalene. Squalene + H2O <=> Diplopterol (R07323, EC 4.2.1.129). Catalysed by squalene-hopene/tetraprenyl-beta-curcumene cyclase: LMTR13_28330.
* meso-2,3-Butanediol <=> (R)-Acetoin. meso-2,3-Butanediol + NAD+ <=> (R)-Acetoin + NADH + H+ (R10505, EC 1.1.1.-). Catalysed by meso-butanediol dehydrogenase / (S,S)-butanediol dehydrogenase / diacetyl reductase: LMTR13_13355.
* Very-long-chain acyl-CoA <=> Very-long-chain alpha-carboxyacyl-CoA. ATP + Very-long-chain acyl-CoA + HCO3- <=> ADP + Orthophosphate + Very-long-chain alpha-carboxyacyl-CoA (R13256, EC 6.4.1.-). Catalysed by acetyl-CoA/propionyl-CoA/long-chain acyl-CoA carboxylase, biotin carboxylase, biotin carboxyl carrier protein: LMTR13_24375.
* UDP-glucose <=> D-Glucose 1-phosphate. UTP + D-Glucose 1-phosphate <=> Diphosphate + UDP-glucose (R00289, EC 2.7.7.9). Catalysed by UTP--glucose-1-phosphate uridylyltransferase: LMTR13_03730.
* UDP-glucose <=> alpha,alpha'-Trehalose 6-phosphate. UDP-glucose + alpha-D-Glucose 6-phosphate <=> UDP + alpha,alpha'-Trehalose 6-phosphate (R02737, EC 2.4.1.15). Catalysed by trehalose 6-phosphate synthase: LMTR13_32485, LMTR13_37110.
* alpha,alpha'-Trehalose 6-phosphate <=> alpha,alpha-Trehalose. alpha,alpha'-Trehalose 6-phosphate + H2O <=> alpha,alpha-Trehalose + Orthophosphate (R02778, EC 3.1.3.12). Catalysed by trehalose 6-phosphate phosphatase: LMTR13_37115.
* (S)-3-Methyl-2-oxopentanoic acid + Enzyme N6-(lipoyl)lysine <=> [Dihydrolipoyllysine-residue (2-methylpropanoyl)transferase] S-(2-methylbutanoyl)dihydrolipoyllysine + CO2 (R04225, EC 1.2.4.4). Catalysed by 2-oxoisovalerate dehydrogenase E1 component subunit alpha: LMTR13_08150, LMTR13_17820; 2-oxoisovalerate dehydrogenase E1 component subunit beta: LMTR13_08155, LMTR13_17825.
* Prephytoene diphosphate <=> all-trans-Phytoene + Diphosphate (R07270, EC 2.5.1.32). Catalysed by 15-cis-phytoene synthase: LMTR13_19490.
* Enzyme N6-(dihydrolipoyl)lysine + NAD+ <=> Enzyme N6-(lipoyl)lysine + NADH + H+ (R07618, EC 1.8.1.4). Catalysed by dihydrolipoyl dehydrogenase: LMTR13_08165, LMTR13_13855, LMTR13_19300, LMTR13_37635.

Other genes on the map
* LMTR13_07530: pyruvate, phosphate dikinase [K01006; EC 2.7.9.1]
* LMTR13_18380: phosphate acyltransferase [K03621; EC 2.3.1.274]
* LMTR13_30710: ornithine monooxygenase [K10531; EC 1.14.13.195, 1.14.13.196]

Modules complete in this genome
* Valine/isoleucine biosynthesis, pyruvate => valine / 2-oxobutanoate => isoleucine (M00019)
* Cysteine biosynthesis, serine => cysteine (M00021)
* Shikimate pathway, phosphoenolpyruvate + erythrose-4P => chorismate (M00022)
* Tryptophan biosynthesis, chorismate => tryptophan (M00023)
* Histidine biosynthesis, PRPP => histidine (M00026)
* Glyoxylate cycle (M00012)
* Pantothenate biosynthesis, valine/L-aspartate => pantothenate (M00119)
* Threonine biosynthesis, aspartate => homoserine => threonine (M00018)
* Leucine biosynthesis, 2-oxoisovalerate => 2-oxoisocaproate (M00432)
